Reactions with no subsystem in Enterobacter cloacae UCI 24
Subsystem of 1400147.3 (emmamglass/ProbioticsAndWomensHealth), a genome-scale metabolic model of Enterobacter cloacae UCI 24. It holds 115 reactions and 228 genes.
The model names genes by KEGG entries, such as roc:HF520_02550. These are probably homologs, not this organism's own genes.

- N-Acetylmuramoyl-Ala + H2O ⇌ N-Acetyl-D-muramoate + L-Alanine in the cytosol. N-Acetylmuramoyl-Ala amidohydrolase (EC 3.5.1.28), encoded by roc:HF520_02550 or cth:Cthe_0605 or eno:ECENHK_16100 or asm:MOUSESFB_0218 or eno:ECENHK_02055 or jeh:EJN90_06415 or non:NOS3756_29020 or tmo:TMO_c0251 or ssp:SSP2357 or srq:SR187_6300 or ecln:ECNIH4_04730 or rsn:RSPO_m00622.
- 0.5 L-Alanine + 0.25 L-Arginine + 0.5 L-Asparagine + 0.5 L-Aspartate + 0.05 L-Cysteine + 0.25 L-Glutamine + 0.5 L-Glutamate + 0.5 Glycine + 0.05 L-Histidine + 0.5 L-Isoleucine + 0.5 L-Leucine + 0.5 L-Lysine + 0.25 L-Methionine + 0.5 L-Phenylalanine + 0.25 L-Proline + 0.5 L-Serine + 0.5 L-Threonine + 0.05 L-Tryptophan + 0.25 L-Tyrosine + 0.5 L-Valine + H2O + 20 ATP → Protein biosynthesis + 20 ADP + 20 Phosphate in the cytosol. Protein biosynthesis, no gene assigned.
- 0.4 Protein biosynthesis + 0.15 RNA transcription + 0.05 DNA replication + 0.05 Lipid + 0.2 Cofactor Pool + 20 H2O + 20 ATP → Biomass + 20 ADP + 20 Phosphate in the cytosol. Biomass Reaction, no gene assigned.
- Adenylylselenate + ATP ⇌ 3'-Phosphoadenylylselenate + ADP + H+ in the cytosol. ATP:adenylylsulfate 3'-phosphotransferase (EC 2.7.1.25), encoded by rpe:RPE_1761 or alus:STSP2_00020 or nio:NITINOP_1277 or brq:CIT40_27720 or sno:Snov_3279 or ecln:ECNIH4_04950.
- NADP + H2S + 3 H2O ⇌ NADPH + Sulfite + 5 H+ in the cytosol. Hydrogen Sulfide Nadp Oxidoreductase, encoded by rpc:RPC_0660 or bui:AX768_23500 or tmai:FVE67_05145 or msao:MYCSP_10545 or ecln:ECNIH4_04915 or bcef:BcrFT9_03782 or ecln:ECNIH4_04920.
- H2S2O3 + O-Acetyl-L-serine + trdrd ⇌ Acetate + H+ + Sulfite + L-Cysteine + trdox in the cytosol. O3-Acetyl-L-serine acetate-lyase (adding hydrogen sulfide) (EC 2.5.1.47, 2.5.1.49), encoded by ecln:ECNIH4_17515 or pfla:Pflav_073950 or mgy:MGMSRv2__0393 or ecln:ECNIH4_06690.
- Citrate ⇌ Acetate + Oxaloacetate in the cytosol. Citrate Oxaloacetate-Lyase (Forming Acetate From The Pro-S Carboxymethyl Group Of Citrate) (EC 4.1.3.6), encoded by ecln:ECNIH4_04070 or ecln:ECNIH4_04060 or ecln:ECNIH4_04065.
- Citrate (pro-3S)-lyase (thiol form) + ATP + Acetate ⇌ Citrate (pro-3S)-lyase (acetyl form) + PPi + AMP + H+ in the cytosol. Acetate:citrate-(pro-3S)-lyase(thiol-form) ligase (AMP-forming) (EC 6.2.1.22), encoded by ecln:ECNIH4_04055.
- Malonate + H+ + Acetyl-ACP ⇌ Acetate + Malonyl-acyl-carrierprotein- in the cytosol. acetyl-[acyl-carrier-protein]: malonateS-[acyl-carrier-protein]transferase (EC 2.3.1.187), encoded by eno:ECENHK_20525.
- L-Cysteine + O-Succinyl-L-homoserine → Cystathionine + Succinate + H+ in the cytosol. O-Succinylhomoserine (Thiol)-Lyase (EC 2.5.1.48), encoded by ecln:ECNIH4_22190.
- tRNA containing cnm5s2U + O2 + H2O ⇌ H2O2 + Glyoxalate + tRNA containing 5-aminomethyl-2-thiouridine in the cytosol. tRNA containing 5-carboxymethylaminomethyl-2-thiouridine:oxygenoxidoreductase (EC 1.5.3.-), encoded by eno:ECENHK_15700.
- S-Adenosyl-L-methionine + tRNA containing 5-aminomethyl-2-thiouridine ⇌ S-Adenosyl-homocysteine + tRNA containing 5-methylaminomethyl-2-thiouridylate + H+ in the cytosol. S-adenosyl-L-methionine:tRNA 5-methylaminomethyl-2-thiouridinemethyltransferase (EC 2.1.1.61), encoded by eno:ECENHK_15700.
- 2 GTP ⇌ cdiGMP + 2 PPi + 2 H+ in the cytosol. Pled (EC 2.7.7.65), encoded by mbu:Mbur_2108 or mpy:Mpsy_1340 or scl:sce2847 or rpod:E0E05_07375 or ams:AMIS_53130 or pep:AQ505_20000 or tim:GMBLW1_41820 or seds:AAY24_11500 or vbh:CMV30_08950 or acp:A2cp1_2585 or dalk:DSCA_18480 or pha:PSHAa2647 or cpaf:C6V80_04745 or eas:Entas_1676 or tjr:TherJR_1765 or ccx:COCOR_04267 or ecln:ECNIH4_13815 or rhl:LPU83_1686 or can:Cyan10605_0790 or eclg:EC036_18640 or mnr:ACZ75_08455 or talb:FTW19_03775 or noh:G5V57_28515 or msd:MYSTI_04200 or dti:Desti_0042 or glo:Glov_3614 or sulf:CAP31_05005 or oni:Osc7112_3666 or aex:Astex_3141 or gph:GEMMAAP_03145 or afw:Anae109_2257 or mmaa:FR932_02945 or blr:BRLA_c033710 or swo:Swol_0600 or dti:Desti_0450.
- H2O + cdiGMP ⇌ 5'-Phosphoguanylyl(3'->5')guanosine + H+ in the cytosol. Phosphodiesterase (Misleading) (EC 3.1.4.52), encoded by ect:ECIAI39_4563 or lbq:CKQ53_14005 or vvl:VV93_v1c36450 or elh:ETEC_4447 or eun:UMNK88_pEnt24 or kor:AWR26_15100 or van:VAA_03252 or ecp:ECP_2965 or gag:Glaag_4393 or vha:VIBHAR_06170 or krd:A3780_09090 or kna:B0W47_00985.
- Selenomethionine + H2O + ATP ⇌ Se-Adenosylselenomethionine + Phosphate + PPi + H+ in the cytosol. Atp:L-Selenomethione S-Adenosyltransferase (EC 2.5.1.6), encoded by ecln:ECNIH4_04190.
- NADH + H+ + Oxidized glutathione ⇌ NAD + 2 GSH in the cytosol. glutathione-disulfide reductase (EC 1.8.1.7), encoded by ecln:ECNIH4_01450.
- O2 + 2 Menaquinol ⇌ 2 H2O + 2 mql7 in the cytosol. menaquinol:O2 oxidoreductase (H+-transporting) (EC 1.10.3.12), encoded by anm:GFC28_2744 or anx:ACH33_00660 or pvo:PVOR_12300 or kyr:CVV65_10440.
- 5beta-Cholestane-3alpha,7alpha,26-triol + NAD ⇌ 3alpha,7alpha-Dihydroxy-5beta-cholestan-26-al + NADH + H+ in the cytosol. rxn03282 (EC 1.1.1.1), encoded by ret:RHE_CH00460 or reh:H16_B1699 or ecln:ECNIH4_16820 or trb:HB776_05105 or reh:H16_B0517.
- H2O + NAD + 3alpha,7alpha-Dihydroxy-5beta-cholestan-26-al ⇌ 3alpha,7alpha-Dihydroxy-5beta-cholestanate + NADH + 2 H+ in the cytosol. 3alpha,7alpha-Dihydroxy-5beta-cholestan-26-al:NAD+ oxidoreductase (EC 1.2.1.3), encoded by ecln:ECNIH4_19990.
- Adenosine 3-5-bisphosphate + H2O → Phosphate + AMP in the cytosol. 3'(2'),5'-BISPHOSPHATE-NUCLEOTIDASE-RXN (EC 3.1.3.7), encoded by kst:KSMBR1_2007 or dal:Dalk_2742 or ekb:BFV64_01940 or ecln:ECNIH4_10535.
- D-Glucuronyl-N-acetyl-1,3-beta-D-galactosaminylproteoglycan + UDP-N-acetyl-D-galactosamine ⇌ N-Acetyl-beta-D-galactosaminyl-1,4-beta-D-glucuronyl-N-acetyl-1,3- beta-D-galactosaminylproteoglycan + UDP in the cytosol. Udp-N-Acetyl-D-Galactosamine:D-Glucuronyl-N-Acetyl-1,3-Beta-D-Galactosaminylproteoglycan Beta-1,4-N-Acetylgalactosaminyltransferase (EC 2.4.1.175), encoded by this:HZT40_01820 or fbl:Fbal_0446.
- cellobiose 6-phoshate + H2O ⇌ beta-D-Glucose + beta-D-Glucose 6-phosphate in the cytosol. 6-Phospho-Beta-D-Glucosyl-(1->4)-D-Glucose 6-Phosphoglucohydrolase (EC 3.2.1.86), encoded by ecln:ECNIH4_15570 or sof:NCTC11214_02786 or ecln:ECNIH4_05145 or ekb:BFV64_19025 or ecln:ECNIH4_06470 or ecln:ECNIH4_13575 or ecln:ECNIH4_00470.
- L-2-Amino-4-(hydroxymethylphosphinyl)butanoate + Acetyl-CoA ⇌ N-Acetylphinothricin + CoA + H+ in the cytosol. acetyl-CoA:phosphinothricin N-acetyltransferase (EC 2.3.1.183), encoded by svc:STVA_27230 or mmw:Mmwyl1_0493.
- 2-Hydroxyethyl-ThPP + Pyruvate ⇌ (2S)-2-hydroxy-2-methyl-3-oxobutanoate + TPP in the cytosol. (S)-2-Acetolactate pyruvate-lyase (carboxylating) (EC 2.2.1.6), encoded by ecln:ECNIH4_19195 or ecln:ECNIH4_22045 or ecln:ECNIH4_00395 or ecln:ECNIH4_19200 or ecln:ECNIH4_00400 or ecln:ECNIH4_16775 or ecln:ECNIH4_04310 or rub:GBA63_11955 or enc:ECL_05013.
- 2-Oxobutyrate + 2-Hydroxyethyl-ThPP ⇌ 2-Aceto-2-hydroxybutanoate + TPP in the cytosol. (S)-2-Aceto-2-hydroxybutanoate pyruvate-lyase (carboxylating) (EC 2.2.1.6), encoded by ecln:ECNIH4_19195 or ecln:ECNIH4_22045 or ecln:ECNIH4_00395 or ecln:ECNIH4_19200 or ecln:ECNIH4_00400 or ecln:ECNIH4_16775 or ecln:ECNIH4_04310 or rub:GBA63_11955 or enc:ECL_05013.
- Pyruvate + 2-Hydroxyethyl-ThPP ⇌ TPP + ALCTT in the cytosol. 2-Acetolactate pyruvate-lyase (carboxylating) (EC 2.2.1.6), encoded by ecln:ECNIH4_19195 or ecln:ECNIH4_22045 or ecln:ECNIH4_00395 or ecln:ECNIH4_19200 or ecln:ECNIH4_00400 or ecln:ECNIH4_16775 or ecln:ECNIH4_04310 or rub:GBA63_11955.
- NAD + 4-(Phosphonooxy)-threonine → NADH + CO2 + 3-Amino-2-oxopropyl phosphate in the cytosol. 4-(phosphonooxy)threonine:NAD oxidoreductase (EC 1.1.1.262), encoded by ecln:ECNIH4_19345 or rhj:HZY79_12550.
- Se-Methylselenocysteine + (5-L-Glutamyl)-peptide ⇌ 5-L-Glutamyl-Se-methylselenocysteine + Peptide in the cytosol. (5-L-Glutamyl)-Peptide:Se-Methylselenocysteine 5-Glutamyltransferase (EC 2.3.2.2), encoded by ecln:ECNIH4_18420 or ecln:ECNIH4_21355 or bph:Bphy_4543.
- Leukotriene C4 + H2O ⇌ LTD4 + 2-Aminoglutaric acid in the cytosol. gamma-glutamyltranspeptidase family protein (EC 2.3.2.2), encoded by ecln:ECNIH4_18420 or ecln:ECNIH4_21355 or bph:Bphy_4543.
- 2-Aminoglutaric acid + H+ + L-3-Cyanoalanine → gamma-Glutamyl-3-aminopropiononitrile + H2O + CO2 in the cytosol. Gamma Glutamyl Beta Aminopropiononitrile Amidohydrolase, encoded by ecln:ECNIH4_18420 or ecln:ECNIH4_21355 or bph:Bphy_4543.
- H2O + 2 NAD + L-Histidinol ⇌ 2 NADH + 3 H+ + L-Histidine in the cytosol. Histidinol dehydrogenase (EC 1.1.1.23), encoded by ecln:ECNIH4_08145 or bcv:Bcav_2396.
- tRNA uridine + C15812 + ATP ⇌ tRNA containing s2U + C15811 + PPi + AMP in the cytosol. [enzyme]-S-sulfanylcysteine:tRNA-uridine sulfurtransferase(ATP-hydrolysing) (EC 2.8.1.4), encoded by rxy:Rxyl_1354 or ecln:ECNIH4_13865.
- 2-Dehydro-D-galactonate + NADP ⇌ 2,5-diketo-D-gluconate + NADPH + H+ in the cytosol. 2-dehydro-L-idonate:NADP+ 5-oxidoreductase (EC 1.1.1.274), encoded by ecln:ECNIH4_03905 or hadh:FRZ61_42130.
- Monocarboxylic acid amide + H2O ⇌ Carboxylic acid + NH3 in the cytosol. Monocarboxylic acid amide amidohydrolase (EC 3.5.1.4), encoded by yma:DA391_17810 or lagg:B0E33_10030 or fri:FraEuI1c_4979.
- Dihydrolipoamide + NAD ⇌ NADH + H+ + Lipoamide in the cytosol. Dihydrolipoamide Dehydrogenase (EC 1.8.1.4), encoded by ecln:ECNIH4_19005.
- Lipoamide + Pyruvate + H+ → S-Acetyldihydrolipoamide + CO2 in the cytosol. PYRUVATEDECARB-RXN (EC 1.2.4.1), encoded by ekb:BFV64_03505.
- H+ + 3-Methyl-2-oxobutanoate + Lipoamide → S-(2-Methylpropionyl)-dihydrolipoamide + CO2 in the cytosol. 3-Methyl-2-Oxobutanoate:Lipoamide Oxidoreductase(Decarboxylating And Acceptor-2-Methylpropanoylating) (EC 1.2.4.4), encoded by sta:STHERM_c19760.
- 2-Oxo-3-methylvalerate + H+ + Lipoamide ⇌ S-(2-Methylbutanoyl)-dihydrolipoamide + CO2 in the cytosol. 2-oxoisovalerate dehydrogenase, putative / 3-methyl-2-oxobutanoate dehydrogenase, putative / branched-chain alpha-keto acid dehydrogenase E1 alpha subunit, putative (EC 1.2.4.4), encoded by sta:STHERM_c19760.
- [Protein]-L-serine + UDP-N-acetylglucosamine ⇌ [Protein]-3-O-(N-acetyl-D-glucosaminyl)-L-serine + UDP in the cytosol. UDP-N-acetyl-D-glucosamine:protein-O-beta-N-acetyl-D-glucosaminyl transferase (EC 2.4.1.255), encoded by fam:OYT1_ch0373 or app:CAP2UW1_1847 or bgm:CAL15_08045 or puf:UFO1_2904.
- 3 Quinolinate + H+ + 5 PRPP → 13 CO + 6 PPi + 3 Nicotinate ribonucleotide in the cytosol. Nicotinate Nucleotide Pyrophosphate Phosphoribosyltransferase Carboxylating, encoded by ecln:ECNIH4_19055.
- Aldoxime ⇌ R-CN + H2O in the cytosol. Acetaldehyde oxime hydro-lyase (EC 4.99.1.5), encoded by noh:G5V57_16060.
- Selenohomocysteine + L-Serine ⇌ H2O + Selenocystathionine in the cytosol. L-Serine hydro-lyase (adding homocysteine) (EC 4.2.1.22), encoded by ecln:ECNIH4_13225.
- Selenocystathionine + H2O ⇌ NH3 + 2-Oxobutyrate + Selenocysteine in the cytosol. Selenocystathionine Lysteine-lyase (deaminating) (EC 4.4.1.1), encoded by ecln:ECNIH4_13230.
- Starch ⇌ Dextrin in the cytosol. Alpha-Amylase, Amy3, Putative / 1,4-Alpha-D-Glucan Glucanohydrolase, Putative (EC 3.2.1.1), encoded by ecln:ECNIH4_00960 or ecln:ECNIH4_11975 or ecln:ECNIH4_08550.
- Vitamin K + NADH + H+ ⇌ Reduced Vitamin K + NAD in the cytosol. NADH:(quinone-acceptor) oxidoreductase (EC 1.6.5.2), encoded by dat:HRM2_16600 or ncn:BZZ01_16035 or ecln:ECNIH4_14530 or dgi:Desgi_2643 or esj:SJ05684_b55300 or ecln:ECNIH4_20595 or rsp:RSP_3025 or ecln:ECNIH4_12285.
- Cyanoglycoside + H2O ⇌ Cyanohydrin + D-Glucose in the cytosol. Cyanoglycoside glucohydrolase (EC 3.2.1.21), encoded by ecln:ECNIH4_07700 or enc:ECL_02390 or noa:BKM31_32915 or mfol:DXT68_14260 or now:GBF35_11770 or lxy:O159_27230.
- D-Glucose + Galactose → LACT + H2O in the cytosol. B-Galactosidase (EC 3.2.1.108, 3.2.1.23), encoded by ecln:ECNIH4_17445 or ecls:LI67_016900 or grc:GI584_08315 or kpnk:BN49_2708.
- O2 + L-Malate → H2O2 + Oxaloacetate in the cytosol. Malate Oxidase (EC 1.1.3.3), encoded by ecln:ECNIH4_07425.
- H2O2 + Methanol → Formaldehyde + 2 H2O in the cytosol. Methanol Hydrogen Peroxide Oxidoreductase (EC 1.11.1.21, 1.11.1.6, 1.11.1.7), encoded by ecln:ECNIH4_22175 or ecln:ECNIH4_13565.
- H2O + Melibiose ⇌ Galactose + ALPHA-D-GLUCOSE in the cytosol. Melibiose Galactohydrolase (Glc-A), encoded by ppsc:EHS13_22105 or ecln:ECNIH4_22385.
- D-Mannose1-phosphate + ALPHA-D-GLUCOSE → (Glc)1 (Man)1 + Phosphate in the cytosol. 4-O-beta-D-mannopyranosyl-D-glucopyranose:phosphate alpha-D-mannosyltransferase (EC 2.4.1.281), encoded by coo:CCU_23020.
- H2O + 1,3-Bisphospho-D-glycerate → Phosphate + H+ + 3-Phosphoglycerate in the cytosol. Acylphosphatase (EC 3.6.1.7), encoded by ecln:ECNIH4_14740 or pecq:AD017_30410.
- tRNA with a 3' cytidine + CTP ⇌ tRNA with a 3' CC + PPi + H+ in the cytosol. CTP:tRNA cytidylyltransferase (EC 2.7.7.72), encoded by bba:Bd1820 or ecln:ECNIH4_03625.
- tRNA with a 3' CC + ATP ⇌ tRNA with a 3' CCA end + PPi + H+ in the cytosol. ATP:tRNA adenylyltransferase (EC 2.7.7.72), encoded by bba:Bd1820 or ecln:ECNIH4_03625.
- dTDPglucose ⇌ dTDP-galactose in the cytosol. dTDPglucose 4-epimerase (EC 5.1.3.2), encoded by palg:HFP57_15710 or fil:BN1229_v1_1398 or ecln:ECNIH4_15905.
- ATP + N-Acetyl-beta-D-glucosamine ⇌ 2-acetamido-2-deoxy-1-O-phosphonato-alpha-D-glucopyranose + ADP + H+ in the cytosol. ATP:N-acetyl-D-glucosamine 1-phosphotransferase (EC 2.7.1.162), encoded by six:BSY16_3135 or mbas:ALGA_0544.
- 14 Farnesylfarnesylgeraniol + 37 1-4-Dihydroxy-2-naphthoate ⇌ 27 CO2 + 14 PPi + 135 H+ + 47 2dmmq7 in the cytosol. R05617_c, encoded by ecln:ECNIH4_22230.
- 2-Inosose → D-2,3-Diketo 4-deoxy-epi-inositol + H2O in the cytosol. R05659, encoded by plab:C6361_04625 or ecln:ECNIH4_06410.
- Citrate ⇌ Isocitrate in the cytosol. Aconitate Hydratase, Glyoxysome (EC 4.2.1.3), encoded by ecln:ECNIH4_18985 or ecln:ECNIH4_10595 or hyf:DTO96_101282.
- N-Acyl-L-homoserine lactone + H2O ⇌ N-Acyl-L-homoserine + H+ in the cytosol. N-acyl-L-homoserine-lactone lactonohydrolase (EC 3.1.1.81), encoded by lic:LIC_10092.
- UDP-L-arabinofuranose ⇌ UDP-L-arabinose in the cytosol. Os03g0599800 protein (EC 5.4.99.30), encoded by pus:CKA81_05810.
- Base Q + tRNA guanine ⇌ tRNA queuine + Guanine in the cytosol. tRNA-guanine:queuine tRNA-ribosyltransferase (EC 2.4.2.29), encoded by ecln:ECNIH4_17735 or psf:PSE_3210.
- 7 H+ + Selenite + 6 Reducedferredoxin ⇌ 3 H2O + Selenide + 6 Oxidizedferredoxin in the cytosol. Hydrogen-sulfide:ferredoxin oxidoreductase (EC 1.8.7.1), encoded by ppn:Palpr_1617.
- 2 H+ + 2 Reducedferredoxin ⇌ 2 Oxidizedferredoxin + H2 in the cytosol. (FeFe)-hydrogenase (EC 1.12.7.2, 1.12.99.-), encoded by abi:Aboo_0673 or emi:Emin_1130 or thg:TCELL_1277.
- NADP + 6-O-phosphonato-alpha-D-glucopyranose ⇌ NADPH + H+ + 6-phospho-D-glucono-1-5-lactone in the cytosol. Glucose 6-Phosphate Dehydrogenase (G6P-A) (EC 1.1.1.49), encoded by ecln:ECNIH4_09315.
- Acyl-[acyl-carrier protein] + NADP ⇌ trans-2,3-Dehydroacyl-[acyl-carrier protein] + NADPH + H+ in the cytosol. 1.3.1.10-RXN (EC 1.3.1.104, 1.3.1.39), encoded by ecle:ECNIH2_12385.
- 2 S + S-Adenosyl-L-methionine + Protein N6-(octanoyl)lysine ⇌ L-Methionine + H+ + 5'-Deoxyadenosine + Protein N6-(lipoyl)lysine in the cytosol. Protein N6 Octanoyl Lysine Sulfur Sulfurtransferase, encoded by ecln:ECNIH4_16405.
- D-Glc-beta-(1->4)-Glc-alpha-1-diphospho-ditrans,octacis-undecaprenol + GDP-mannose ⇌ GDP + D-Man-alpha-(1->3)-D-Glc-beta-(1->4)-D-Glc-alpha-1-diphospho-ditrans,octacis-undecaprenol in the cytosol. GDP-mannose:D-Glc-beta-(1->4)-Glc-alpha-1-diphospho-ditrans,octacis-undecaprenol 3-alpha-mannosyltransferase (EC 2.4.1.252), encoded by sya:A6768_08575.
- D-Man-alpha-(1->3)-D-Glc-beta-(1->4)-D-Glc-alpha-1-diphospho-ditrans,octacis-undecaprenol + UDPglucuronate ⇌ D-GlcA-beta-(1->2)-D-Man-alpha-(1->3)-D-Glc-beta-(1->4)-D-Glc-alpha-1-diphospho-ditrans,octacis-undecaprenol + UDP in the cytosol. UDP-glucuronate:D-Man-alpha-(1->3)-D-Glc-beta-(1->4)-D-Glc-alpha-1-diphospho-ditrans,octacis-undecaprenol beta-1,2-glucuronyltransferase (EC 2.4.1.264), encoded by aace:A0U92_11530.
- ATP + D-Fructose ⇌ ADP + H+ + D-fructose-6-phosphate in the cytosol. Fructokinase (EC 2.7.1.1, 2.7.1.4), encoded by ecln:ECNIH4_17800 or ecln:ECNIH4_11465.
- 3-Oxo-2-methylpropanoate + NAD + CoA ⇌ NADH + CO2 + Propionyl-CoA in the cytosol. 2-Methyl-3-oxopropanoate:NAD+ oxidoreductase (CoA-propanoylating) (EC 1.2.1.27), encoded by ecln:ECNIH4_06370.
- H2O + O2 + Methanamine → NH3 + H2O2 + Formaldehyde in the cytosol. methylamine:oxygen oxidoreductase (deaminating) (copper-containing) (EC 1.4.3.21), encoded by ecln:ECNIH4_12430.
- NA 1986 + Pyrroloquinoline-quinone → PQQH2 + 2-Propyn-1-al in the cytosol. rxn03431 (EC 1.1.2.8), encoded by abac:LuPra_00240.
- 2-Propyn-1-al + H2O + NAD ⇌ Propynoate + NADH + 2 H+ in the cytosol. 2-Propyn-1-al:NAD+ oxidoreductase (EC 1.2.1.3), encoded by ecln:ECNIH4_19990.
- 4-Carboxy-4-hydroxy-2-oxoadipate ⇌ 4-Carboxy-2-oxo-3-hexenedioate + H2O in the cytosol. 4-Carboxy-4-hydroxy-2-oxoadipate hydro-lyase (EC 4.2.1.80), encoded by ebw:BWG_0239.
- 4-Carboxy-2-oxo-3-hexenedioate ⇌ 4-Carboxy-2-hydroxyhexa-2,4-dienedioate in the cytosol. 4-Carboxy-2-oxo-3-hexenedioate delta2,delta4-2-oxo,delta3-isomerase (EC 5.3.3.10), encoded by ecln:ECNIH4_19875.
- Purine + Ribose 1-phosphate → Nebularine + Phosphate in the cytosol. Purine-Nucleoside:Phosphate Ribosyltransferase (EC 2.4.2.1), encoded by apv:Apar_0977 or ecln:ECNIH4_19635.
- H2O + NAD + UDP-glucose → NADH + 4 H+ + UDPglucuronate in the cytosol. Udp Glucose Nad 6 Oxidoreductase, encoded by ecln:ECNIH4_08100.
- N-Acetyl-beta-D-galactosaminyl-(1->4)-beta-D- glucuronosylproteoglycan + UDPglucuronate ⇌ beta-D-Glucuronosyl-(1->3)-N-acetyl-beta-D-galactosaminyl-(1->4)- beta-D-glucuronosylproteoglycan + UDP in the cytosol. Alpha-D-Glucuronate:N-Acetyl-Beta-D-Galactosaminyl-(1->4)-Beta-D-Glucuronosyl-Proteoglycan 3-Beta-Glucuronosyltransferase (EC 2.4.1.226), encoded by this:HZT40_01820 or fbl:Fbal_0446.
- NADH + FAD + H+ ⇌ NAD + FADH2 in the cytosol. Fadh2:Nad+ Oxidoreductase (EC 1.5.1.37), encoded by ecln:ECNIH4_19905.
- Undecaprenyl phosphate alpha-L-Ara4N + kdo2-lipid a ⇌ alpha-Kdo-(2->4)-alpha-Kdo-(2->6)-[4-P-L-Ara4N]-lipid A + (2Z,6Z,10Z,14Z,18Z,22Z,26Z,30Z,34E,38E)-3,7,11,15,19,23,27,31,35,39,43-undecamethyltetratetraconta-2,6,10,14,18,22,26,30,34,38,42-undecaen-1-yl phosphate in the cytosol. 4-amino-4-deoxy-alpha-L-arabinopyranosyl ditrans,octacis-undecaprenyl phosphate:KDO2-lipid A 4-amino-4-deoxy-alpha-L-arabinopyranosyltransferase (EC 2.4.2.43), encoded by ecln:ECNIH4_01700.
- (2Z,6Z,10Z,14Z,18Z,22Z,26Z,30Z,34E,38E)-3,7,11,15,19,23,27,31,35,39,43-undecamethyltetratetraconta-2,6,10,14,18,22,26,30,34,38,42-undecaen-1-yl phosphate + UDP-glucose ⇌ alpha-D-Glucopyranosyl-diphospho-ditrans,octacis-undecaprenol + UMP in the cytosol. UDP-glucose:ditrans,octacis-undecaprenyl-phosphate glucose phosphotransferase (EC 2.7.8.31), encoded by bxy:BXY_01710 or psu:Psesu_2996.
- Lipid IV(A) + Undecaprenyl phosphate alpha-L-Ara4N ⇌ Lipid IIA + (2Z,6Z,10Z,14Z,18Z,22Z,26Z,30Z,34E,38E)-3,7,11,15,19,23,27,31,35,39,43-undecamethyltetratetraconta-2,6,10,14,18,22,26,30,34,38,42-undecaen-1-yl phosphate in the cytosol. Undecaprenyl Phosphate-Alpha-L-Ara4N Transferase (EC 2.4.2.43), encoded by ecln:ECNIH4_01700.
- kdo2-lipid iva + Undecaprenyl phosphate alpha-L-Ara4N ⇌ 4'-alpha-L-Ara4N-alpha-KDO-(2->4)-alpha-KDO-(2->6)-lipid IVA + (2Z,6Z,10Z,14Z,18Z,22Z,26Z,30Z,34E,38E)-3,7,11,15,19,23,27,31,35,39,43-undecamethyltetratetraconta-2,6,10,14,18,22,26,30,34,38,42-undecaen-1-yl phosphate in the cytosol. Undecaprenyl Phosphate-Alpha-L-Ara4N Transferase (EC 2.4.2.43), encoded by ecln:ECNIH4_01700.
- 1,2-Diacyl-sn-glycerol dihexadecanoyl + ATP ⇌ 1,2-dihexadecanoyl-sn-glycerol 3-phosphate + ADP in the cytosol. diacylglycerol kinase (n-C16:0) (EC 2.7.1.107), no gene assigned.
- CDP-1,2-dihexadecanoylglycerol + H2O ⇌ CMP + H+ + 1,2-dihexadecanoyl-sn-glycerol 3-phosphate in the cytosol. CDP-Diacylglycerol pyrophostatase (n-C16:0) (EC 3.6.1.26), no gene assigned.
- H2O + 1,2-dihexadecanoyl-sn-glycerol 3-phosphate ⇌ H+ + Palmitate + 2-hexadecanoyl-sn-glycerol 3-phosphate in the cytosol. Phospholipase A1 (phosphatidate, n-C16:0) (periplasm) (EC 3.1.1.32), no gene assigned.
- 2-hexadecanoyl-sn-glycerol 3-phosphate + H2O ⇌ 2 H+ + Glycerol-3-phosphate + Palmitate in the cytosol. Lysophospholipase L2 (2-acylglycerophosphotidate, n-C16:0) (EC 3.1.1.5), no gene assigned.
- 2-octadecanoyl-sn-glycerol 3-phosphate + H2O ⇌ ocdca + 2 H+ + Glycerol-3-phosphate in the cytosol. Lysophospholipase L2 (2-acylglycerophosphotidate, n-C18:0) (EC 3.1.1.5), no gene assigned.
- Glycerol-3-phosphate + CDP-1,2-dihexadecanoylglycerol ⇌ CMP + Phosphatidylglycerophosphate dihexadecanoyl in the cytosol. Phosphatidylglycerol synthase (n-C16:0) (EC 2.7.8.5), no gene assigned.
- 0.005 Phosphatidylglycerophosphate ditetradecanoyl + 0.005 Phosphatidylglycerophosphate dihexadecanoyl + 0.005 Phosphatidylglycerol dioctadecanoyl + 0.005 Diglucosyl-1,2 dipalmitoylglycerol + 0.005 Diglucosyl-1,2 dimyristoylglycerol + 0.005 Monoglucosyl-1,2 dipalmitoylglycerol + 0.005 Monoglucosyl-1,2 dimyristoylglycerol → Lipid in the cytosol. Lipid composition, no gene assigned.
- Glycerol-3-phosphate + Myristoyl-ACP ⇌ 1-tetradecanoyl-sn-glycerol 3-phosphate + ACP in the cytosol. glycerol-3-phosphate acyltransferase (C14:0) (EC 2.3.1.15), no gene assigned.
- 1-tetradecanoyl-sn-glycerol 3-phosphate + H+ + Myristoyl-ACP ⇌ 1,2-ditetradecanoyl-sn-glycerol 3-phosphate + ACP in the cytosol. 1-tetradecanoyl-sn-glycerol 3-phosphate O-acyltransferase (n-C14:0) (EC 2.3.1.51), no gene assigned.
- CDP-1,2-ditetradecanoylglycerol + H2O ⇌ 1,2-ditetradecanoyl-sn-glycerol 3-phosphate + CMP + H+ in the cytosol. CDP-Diacylglycerol pyrophostatase (n-C14:0) (EC 3.6.1.26), no gene assigned.
- ATP + 1,2-Diacyl-sn-glycerol ditetradecanoyl ⇌ ADP + 1,2-ditetradecanoyl-sn-glycerol 3-phosphate in the cytosol. diacylglycerol kinase (n-C14:0) (EC 2.7.1.107), no gene assigned.
- Glycerol-3-phosphate + CDP-1,2-ditetradecanoylglycerol ⇌ CMP + Phosphatidylglycerophosphate ditetradecanoyl in the cytosol. Phosphatidylglycerol synthase (n-C14:0) (EC 2.7.8.5), no gene assigned.
- 1,2-dioctadecanoyl-sn-glycerol 3-phosphate + H2O ⇌ H+ + ocdca + 2-octadecanoyl-sn-glycerol 3-phosphate in the cytosol. Phospholipase A1 (phosphatidate, n-C18:0) (periplasm) (EC 3.1.1.32), no gene assigned.
- 0.5 CTP + 0.5 UTP + 2 ATP + 0.5 GTP + H2O → RNA transcription + 2 ADP + 2 Phosphate + PPi in the cytosol. RNA transcription, no gene assigned.
- 2 K+ [extracellular] + H2O [extracellular] + ATP [cytosol] + 3 Na+ [extracellular] ⇌ 2 K+ [cytosol] + ADP [cytosol] + Phosphate [cytosol] + H+ [cytosol] + 3 Na+ [cytosol]. Sodium Pump (EC 3.6.3.9, 7.2.2.l), no gene assigned.
- 1,2-Diacyl-sn-glycerol ditetradecanoyl + UDP-glucose ⇌ UDP + Monoglucosyl-1,2 dimyristoylglycerol in the cytosol. myristoyl-UDP-glucosyltransferase (monoglucosyl), no gene assigned.
- UDP-glucose + Monoglucosyl-1,2 dimyristoylglycerol ⇌ UDP + Diglucosyl-1,2 dimyristoylglycerol in the cytosol. myristoyl-UDP-glucosyltransferase (diglucosyl), no gene assigned.
- UDP-glucose + 1,2-Diacyl-sn-glycerol dihexadecanoyl ⇌ UDP + Monoglucosyl-1,2 dipalmitoylglycerol in the cytosol. palmitoyl-UDP-glucosyltransferase (monoglucosyl), no gene assigned.
- UDP-glucose + Monoglucosyl-1,2 dipalmitoylglycerol ⇌ UDP + Diglucosyl-1,2 dipalmitoylglycerol in the cytosol. palmitoyl-UDP-glucosyltransferase (diglucosyl), no gene assigned.
- dATP + 0.5 dCTP + TTP + 0.5 dGTP + 4 ATP + H2O → DNA replication + 4 ADP + 4 Phosphate + PPi in the cytosol. DNA replication, no gene assigned.
- Nitrite + H2O + 2 Cytochrome c3+ ⇌ Nitrate + 3 H+ + 2 Cytochrome c2+ in the cytosol. Nitrite:(acceptor) oxidoreductase (EC 1.7.99.4), encoded by ecln:ECNIH4_10085 or eclg:EC036_22510 or ecln:ECNIH4_11290 or ecln:ECNIH4_10055 or csz:CSSP291_07365 or ecln:ECNIH4_10080 or sec:SCH_1578 or ecln:ECNIH4_11285 or ecln:ECNIH4_10095.
- O2 + 4 H+ + 4 Cytochrome c2+ ⇌ 2 H2O + 4 Cytochrome c3+ in the cytosol. Cytochrome C Oxidase (EC 1.7.2.1, 1.9.3.1), encoded by hhy:Halhy_4875.
- Holo-[carboxylase] + ATP + H2CO3 ⇌ Carboxybiotin-carboxyl-carrier protein + ADP + Phosphate + H+ in the cytosol. biotin carboxylase (EC 6.3.4.14), encoded by enc:ECL_04641.
- Acetyl-CoA + Carboxybiotin-carboxyl-carrier protein ⇌ Malonyl-CoA + Holo-[carboxylase] in the cytosol. Acetyl-Coa Carboxylase (Biotin-Dependent) (EC 6.4.1.2), encoded by ecle:ECNIH2_16180 or pay:PAU_01453 or enc:ECL_00988.
- 16 NADPH + Acetyl-CoA + 23 H+ + 8 Malonyl-CoA → 7 H2O + 16 NADP + 9 CoA + 8 CO2 + ocdca in the cytosol. B-Ketoacyl Synthetase (Octadecanoate), no gene assigned.
- 14 NADPH + Acetyl-CoA + 20 H+ + 7 Malonyl-CoA → 6 H2O + 14 NADP + 8 CoA + 7 CO2 + Palmitate in the cytosol. B-Ketoacyl Synthetase (Palmitate, N-C16:0), no gene assigned.
- NADH + 2 H+ + Riboflavin ⇌ Reduced riboflavin + NAD in the cytosol. Reduced-Riboflavin:Nad+ Oxidoreductase (EC 1.5.1.30, 1.5.1.41), encoded by ecln:ECNIH4_19905 or ecln:ECNIH4_21680.
- Reduced riboflavin + NADP ⇌ NADPH + 2 H+ + Riboflavin in the cytosol. reduced-riboflavin:NADP+ oxidoreductase (EC 1.5.1.30, 1.5.1.41), encoded by ecln:ECNIH4_21680.
- 0.005 Mn2+ + 0.005 Ca2+ + 0.005 BIOT + 0.005 PAN + 0.005 Pyridoxol + 0.005 Folate + 0.005 Nicotinamide + 0.005 ABEE + 0.005 Riboflavin + 0.005 Thiamin + 0.005 Co2+ + 0.005 Mg + 0.005 Na+ + 0.005 Fe2+ + 0.005 K+ + 0.005 Cl- + 0.005 Acetyl-CoA + 0.0005 CoA + 0.0005 FAD + 0.005 NAD + 0.005 NADH + 0.005 NADP + 0.005 NADPH + 0.005 ATP + 0.005 ADP + 0.5 Phosphate + 0.005 PPi + 0.005 GTP + 0.005 GDP → Cofactor Pool in the cytosol. Cofactor Pool, no gene assigned.
- cardiolipin tetraoctadecanoyl + H2O ⇌ 1,2-dioctadecanoyl-sn-glycerol 3-phosphate + Phosphatidylglycerol dioctadecanoyl in the cytosol. cardiolipin hydrolase (periplasm, n-C18:0), no gene assigned.
- 2 Phosphatidylglycerol dioctadecanoyl ⇌ Glycerol + cardiolipin tetraoctadecanoyl in the cytosol. cardiolipin synthase (periplasmic, n-C18:0), no gene assigned.

Genes: roc:HF520_02550, cth:Cthe_0605, eno:ECENHK_16100, asm:MOUSESFB_0218, eno:ECENHK_02055, jeh:EJN90_06415, non:NOS3756_29020, tmo:TMO_c0251, ssp:SSP2357, srq:SR187_6300, ecln:ECNIH4_04730, rsn:RSPO_m00622, rpe:RPE_1761, alus:STSP2_00020, nio:NITINOP_1277, brq:CIT40_27720, sno:Snov_3279, ecln:ECNIH4_04950, ecln:ECNIH4_22190, rpc:RPC_0660, bui:AX768_23500, tmai:FVE67_05145, msao:MYCSP_10545, ecln:ECNIH4_04915, bcef:BcrFT9_03782, ecln:ECNIH4_04920, eno:ECENHK_15700, mbu:Mbur_2108, mpy:Mpsy_1340, scl:sce2847, rpod:E0E05_07375, ams:AMIS_53130, pep:AQ505_20000, tim:GMBLW1_41820, seds:AAY24_11500, vbh:CMV30_08950, acp:A2cp1_2585, dalk:DSCA_18480, pha:PSHAa2647, cpaf:C6V80_04745, eas:Entas_1676, tjr:TherJR_1765, ccx:COCOR_04267, ecln:ECNIH4_13815, rhl:LPU83_1686, can:Cyan10605_0790, eclg:EC036_18640, mnr:ACZ75_08455, talb:FTW19_03775, noh:G5V57_28515, msd:MYSTI_04200, dti:Desti_0042, glo:Glov_3614, sulf:CAP31_05005, oni:Osc7112_3666, aex:Astex_3141, gph:GEMMAAP_03145, afw:Anae109_2257, mmaa:FR932_02945, blr:BRLA_c033710, swo:Swol_0600, dti:Desti_0450, ecln:ECNIH4_04190, ecln:ECNIH4_01450, anm:GFC28_2744, anx:ACH33_00660, pvo:PVOR_12300, kyr:CVV65_10440, ret:RHE_CH00460, reh:H16_B1699, ecln:ECNIH4_16820, trb:HB776_05105, reh:H16_B0517, kst:KSMBR1_2007, dal:Dalk_2742, ekb:BFV64_01940, ecln:ECNIH4_10535, ect:ECIAI39_4563, lbq:CKQ53_14005, vvl:VV93_v1c36450, elh:ETEC_4447, eun:UMNK88_pEnt24, kor:AWR26_15100, van:VAA_03252, ecp:ECP_2965, gag:Glaag_4393, vha:VIBHAR_06170, krd:A3780_09090, kna:B0W47_00985, this:HZT40_01820, fbl:Fbal_0446, ecln:ECNIH4_15570, sof:NCTC11214_02786, ecln:ECNIH4_05145, ekb:BFV64_19025, ecln:ECNIH4_06470, ecln:ECNIH4_13575, ecln:ECNIH4_00470, svc:STVA_27230, mmw:Mmwyl1_0493, ecln:ECNIH4_19195, ecln:ECNIH4_22045, ecln:ECNIH4_00395, ecln:ECNIH4_19200, ecln:ECNIH4_00400, ecln:ECNIH4_16775, ecln:ECNIH4_04310, rub:GBA63_11955, enc:ECL_05013, ecln:ECNIH4_19990, ecln:ECNIH4_19345, rhj:HZY79_12550, ecln:ECNIH4_18420, ecln:ECNIH4_21355, bph:Bphy_4543, ecln:ECNIH4_17445, ecls:LI67_016900, grc:GI584_08315, kpnk:BN49_2708, ecln:ECNIH4_10085, eclg:EC036_22510, ecln:ECNIH4_11290, ecln:ECNIH4_10055, csz:CSSP291_07365, ecln:ECNIH4_10080, sec:SCH_1578, ecln:ECNIH4_11285, ecln:ECNIH4_10095, ecln:ECNIH4_08145, bcv:Bcav_2396, aace:A0U92_11530, rxy:Rxyl_1354, ecln:ECNIH4_13865, ecln:ECNIH4_03905, hadh:FRZ61_42130, yma:DA391_17810, lagg:B0E33_10030, fri:FraEuI1c_4979, ekb:BFV64_03505, ecln:ECNIH4_19005, fam:OYT1_ch0373, app:CAP2UW1_1847, bgm:CAL15_08045, puf:UFO1_2904, ecln:ECNIH4_19055, noh:G5V57_16060, ecln:ECNIH4_13225, ecln:ECNIH4_00960, ecln:ECNIH4_11975, ecln:ECNIH4_08550, dat:HRM2_16600, ncn:BZZ01_16035, ecln:ECNIH4_14530, dgi:Desgi_2643, esj:SJ05684_b55300, ecln:ECNIH4_20595, rsp:RSP_3025, ecln:ECNIH4_12285, ecln:ECNIH4_17515, pfla:Pflav_073950, mgy:MGMSRv2__0393, ecln:ECNIH4_06690, ecln:ECNIH4_07700, enc:ECL_02390, noa:BKM31_32915, mfol:DXT68_14260, now:GBF35_11770, lxy:O159_27230, ecln:ECNIH4_07425, enc:ECL_04641, ecln:ECNIH4_22175, ecln:ECNIH4_13565, ppsc:EHS13_22105, ecln:ECNIH4_22385, hhy:Halhy_4875, bxy:BXY_01710, psu:Psesu_2996, ecln:ECNIH4_14740, pecq:AD017_30410, bba:Bd1820, ecln:ECNIH4_03625, palg:HFP57_15710, fil:BN1229_v1_1398, ecln:ECNIH4_15905, six:BSY16_3135, mbas:ALGA_0544, ecln:ECNIH4_22230, plab:C6361_04625, ecln:ECNIH4_06410, ecln:ECNIH4_18985, ecln:ECNIH4_10595, hyf:DTO96_101282, lic:LIC_10092, coo:CCU_23020, pus:CKA81_05810, ecln:ECNIH4_17735, psf:PSE_3210, ppn:Palpr_1617, ecln:ECNIH4_09315, ecln:ECNIH4_04070, ecln:ECNIH4_04060, ecln:ECNIH4_04065, abi:Aboo_0673, emi:Emin_1130, thg:TCELL_1277, ecle:ECNIH2_12385, ecln:ECNIH4_16405, ecln:ECNIH4_13230, sya:A6768_08575, ecln:ECNIH4_17800, ecln:ECNIH4_11465, ecln:ECNIH4_06370, ecln:ECNIH4_12430, abac:LuPra_00240, ebw:BWG_0239, ecln:ECNIH4_19875, apv:Apar_0977, ecln:ECNIH4_19635, ecle:ECNIH2_16180, pay:PAU_01453, enc:ECL_00988, sta:STHERM_c19760, ecln:ECNIH4_08100, ecln:ECNIH4_04055, eno:ECENHK_20525, ecln:ECNIH4_19905, ecln:ECNIH4_21680, ecln:ECNIH4_01700